Mus musculus (alejandrocs98/masters-thesis): Tetrahydrobiopterin metabolism
Organism: Mus musculus
18 reactions and 13 genes.

- 4A-Hydroxytetrahydrobiopterin -> 6,7-Dihydrobiopterin + H2O in the cytoplasm. Tetrahydrobiopterin-4a-carbinolamine dehydratase, encoded by Pcbd1.
- 5-Methyltetrahydrofolate + 6,7-Dihydrobiopterin -> H+ + 5,10-Methylenetetrahydrofolate + 5,6,7,8-Tetrahydrobiopterin in the cytoplasm. 6,7-dihydropteridine reduction, no gene assigned.
- Oxygen + L-Phenylalanine + 5,6,7,8-Tetrahydrobiopterin -> 6,7-Dihydrobiopterin + H2O + L-Tyrosine in the cytoplasm. L-Phenylalanine,tetrahydrobiopterin:oxygen oxidoreductase (4-hydroxylating) Phenylalanine, tyrosine and tryptophan biosynthesis EC:1.14.16.1 (EC 1.14.16.4), encoded by Pah.
- 6,7-Dihydrobiopterin + H+ + NADH -> NAD+ + 5,6,7,8-Tetrahydrobiopterin in the cytoplasm. 6,7-dihydropteridine reductase (EC 1.5.1.34), encoded by Qdpr.
- Oxygen + 5,6,7,8-Tetrahydrobiopterin + L-Tryptophan -> 5-Hydroxy-L-Tryptophan + 6,7-Dihydrobiopterin + H2O in the cytoplasm. L-Tryptophan, Tetrahydrobiopterin:Oxygen Oxidoreductase (5-Hydroxylating), encoded by Tph1 or Tph2.
- 6,7-Dihydrobiopterin + H+ + NADPH -> NADP+ + 5,6,7,8-Tetrahydrobiopterin in the cytoplasm. NADPH:6,7-dihydropteridine oxidoreductase Folate biosynthesis EC:1.5.1.34, encoded by Qdpr.
- 4A-Hydroxytetrahydrobiopterin <-> Quinonoid Dihydrobiopterin + H2O in the cytoplasm. 4A-Hydroxytetrahydrobiopterin Dehydratase, no gene assigned.
- O2-4A-Cyclic-Tetrahydrobiopterin <-> Quinonoid Dihydrobiopterin in the cytoplasm. RE2660, no gene assigned.
- 4A-Hydroxytetrahydrobiopterin <-> Quinonoid Dihydrobiopterin + H2O in the nucleus. 4A-Hydroxytetrahydrobiopterin Dehydratase, encoded by Pcbd1 or Pcbd2.
- O2-4A-Cyclic-Tetrahydrobiopterin <-> Quinonoid Dihydrobiopterin in the nucleus. 4A-Hydroxytetrahydrobiopterin Dehydratase, encoded by Pcbd1 or Pcbd2.
- 4A-Hydroxytetrahydrobiopterin <-> O2-4A-Cyclic-Tetrahydrobiopterin + H2O in the cytoplasm. 4A-Hydroxytetrahydrobiopterin Dehydratase, no gene assigned.
- 4A-Hydroxytetrahydrobiopterin <-> O2-4A-Cyclic-Tetrahydrobiopterin + H2O in the nucleus. 4A-Hydroxytetrahydrobiopterin Dehydratase, encoded by Pcbd1 or Pcbd2.
- GTP + H2O -> 7,8-Dihydroneopterin 3-Triphosphate + Formate + H+ in the cytoplasm. GTP cyclohydrolase I (EC 3.5.4.16), encoded by Gch1.
- 7,8-Dihydroneopterin 3-Triphosphate -> 6-Pyruvoyl-5,6,7,8-Tetrahydropterin + Triphosphate in the cytoplasm. 6-pyruvoyltetrahydropterin synthase (EC 4.2.3.12), encoded by Pts.
- 6-Pyruvoyl-5,6,7,8-Tetrahydropterin + 2 H+ + 2 NADPH -> 2 NADP+ + 5,6,7,8-Tetrahydrobiopterin in the cytoplasm. Sepiapterin reductase (EC 1.1.1.153), encoded by Spr.
- 6-Pyruvoyl-5,6,7,8-Tetrahydropterin + H+ + NADPH -> 6-Lactoyl-5,6,7,8-Tetrahydropterin + NADP+ in the cytoplasm. 6-Lactoyl-5,6,7,8-tetrahydropterin:NADP+ 2-oxidoreductase Folate biosynthesis EC:1.1.1.220 (EC 1.1.1.153), encoded by Spr.
- 6-Lactoyl-5,6,7,8-Tetrahydropterin + H+ + NADPH -> NADP+ + 5,6,7,8-Tetrahydrobiopterin in the cytoplasm. Tetrahydrobiopterin:NADP+ oxidoreductase Folate biosynthesis EC:1.1.1.153, encoded by Spr.
- 7,8-Dihydroneopterin 3-Triphosphate + 3 H2O -> Dihydroneopterin + 2 H+ + 3 Orthophosphate in the cytoplasm. 2-Amino-4-Hydroxy-6- (Erythro-1, 2, 3-Trihydroxypropyl) Dihydropteridine Triphosphate Phosphohydrolase (Alkaline Optimum), encoded by Alpl or Alpi or Alppl2 or Akp3.